32021.6 (emmamglass/Bacterial_Pathogens_GENRE_Database): Purine metabolism
Organism: Campylobacter jejuni subsp. doylei
69 reactions and 75 genes.
The model file names no subsystems; reactions are grouped by the subsystem or pathway that their identifiers have in BiGG, VMH, KEGG or MetaCyc, so a group may be only a fragment of its pathway.
Gene identifiers with a prefix, such as taz:TREAZ_1731, appear to be sequence matches in KEGG and can belong to other species.

reaction | equation | compartment | EC | gene rule | PMID
Sulfate Adenylyltransferase | APS + PPi -> Sulfate + ATP | cytosol | 2.7.7.4 | taz:TREAZ_1731 or cad:Curi_c25190 or ant:Arnit_3091 or pmob:HG718_01310 or cjd:JJD26997_1963 or ccoi:YSU_00810 or ahu:A6A40_03165 or bju:BJ6T_83700 | -
Adenylylsulfate Kinase | ATP + APS <-> 3-phosphoadenylylsulfate + ADP + H+ | cytosol | 2.7.1.25 | taz:TREAZ_1731 or cad:Curi_c25190 or pmob:HG718_01310 or ave:Arcve_1017 or ahu:A6A40_03165 or bju:BJ6T_83700 | -
3.6.4.9-RXN | H2O + ATP -> ADP + Phosphate + H+ | cytosol | 3.6.1.15, 3.6.1.3, 3.6.1.5 | cjd:JJD26997_0573 or aaxa:NCTC10138_00241 or cjd:JJD26997_0569 | -
Gtp Diphosphokinase | ATP + GTP <-> Guanosine 5'-triphosphate,3'-diphosphate + AMP + 2 H+ | cytosol | 2.7.6.5 | cju:C8J_1216 | -
Guanosine-5'-Triphosphate,3'-Diphosphate Pyrophosphatase | H2O + Guanosine 5'-triphosphate,3'-diphosphate -> Phosphate + H+ + Guanosine 3',5'-bis(diphosphate) | cytosol | 3.6.1.11, 3.6.1.40 | cjd:JJD26997_1606 or cjd:JJD26997_0489 | -
Guanosine-3',5'-bis(diphosphate) 3'-pyrophosphohydrolase | Guanosine 3',5'-bis(diphosphate) + H2O -> GDP + PPi | cytosol | 3.1.7.2 | cju:C8J_1216 | -
AMP polynucleotidylexotransferase | PPi -> ATP | cytosol | 2.7.7.19, 2.7.7.48, 2.7.7.6 | cje:Cj1273c or cjd:JJD26997_1948 or cju:C8J_0451 or cjn:ICDCCJ07001_442 | -
Gtp:Rna Guanylyltransferase (Dna-Directed) | PPi -> GTP | cytosol | 2.7.7.48, 2.7.7.6 | cje:Cj1273c or cjd:JJD26997_1948 or cju:C8J_0451 or cjn:ICDCCJ07001_442 | -
Deoxyadenosine 5'-Triphosphate:Dna Deoxynucleotidyltransferase (Dna-Directed) | PPi -> dATP | cytosol | 2.7.7.7 | ren:EF513_00845 or cjd:JJD26997_1085 or cjd:JJD26997_0002 or cjd:JJD26997_1620 or cjd:JJD26997_1288 or cpo:COPRO5265_0458 or cjd:JJD26997_0571 or sti:Sthe_0940 or tsu:Tresu_0136 or rci:RRC383 or rgn:RGna_12450 or mro:MROS_1790 or cjn:ICDCCJ07001_413 or cjd:JJD26997_1369 | -
Dadp Phosphotransferase | ATP + dADP <-> ADP + dATP | cytosol | 2.7.4.6 | cjd:JJD26997_1626 | -
dATP:pyruvate 2-O-phosphotransferase | Phosphoenolpyruvate + H+ + dADP <-> Pyruvate + dATP | cytosol | 2.7.1.40 | cjd:JJD26997_1566 | -
GTP:pyruvate 2-O-phosphotransferase | GDP + Phosphoenolpyruvate + H+ <-> Pyruvate + GTP | cytosol | 2.7.1.40 | cjd:JJD26997_1566 | -
dATP:pyruvate O2-phosphotransferase | Phosphoenolpyruvate + H+ + dGDP <-> Pyruvate + dGTP | cytosol | 2.7.1.40 | cjd:JJD26997_1566 | -
Dgdp Phosphotransferase | dGDP + ATP <-> ADP + dGTP | cytosol | 2.7.4.6 | cjd:JJD26997_1626 | -
2'-Deoxyguanosine 5'-triphosphate diphosphohydrolase | H2O + dGTP -> PPi + 2 H+ + dGMP | cytosol | 3.6.1.-, 3.6.1.19 | cjd:JJD26997_0276 | -
2'-Deoxyguanosine 5'-monophosphate phosphohydrolase | dGMP + H2O -> Deoxyguanosine + Phosphate | cytosol | 3.1.3.5 | cjd:JJD26997_1670 or fsa:C5Q98_00870 or tnr:Thena_1171 | -
Dgmp Phosphotransferase | ATP + H+ + dGMP <-> ADP + dGDP | cytosol | 2.7.4.12, 2.7.4.8 | cjd:JJD26997_0552 | -
2'-Deoxyguanosine 5'-diphosphate:oxidized-thioredoxin | GDP + trdrd <-> H2O + dGDP + trdox | cytosol | 1.17.4.1 | cjd:JJD26997_0026 or cjd:JJD26997_0229 | -
2'-Deoxyadenosine 5'-diphosphate:oxidized-thioredoxin | ADP + trdrd <-> H2O + dADP + trdox | cytosol | 1.17.4.1 | cjd:JJD26997_0026 or cjd:JJD26997_0229 | -
Atp:Damp Phosphotransferase | dAMP + ATP + H+ <-> dADP + ADP | cytosol | 2.7.4.11, 2.7.4.3 | cjd:JJD26997_1360 | -
Deoxyguanosine 5'-Triphosphate:Dna Deoxynucleotidyltransferase (Dna-Directed) | PPi -> dGTP | cytosol | 2.7.7.7 | ren:EF513_00845 or cjd:JJD26997_1085 or cjd:JJD26997_0002 or cjd:JJD26997_1620 or cjd:JJD26997_1288 or cpo:COPRO5265_0458 or cjd:JJD26997_0571 or sti:Sthe_0940 or tsu:Tresu_0136 or rci:RRC383 or rgn:RGna_12450 or mro:MROS_1790 or cjn:ICDCCJ07001_413 or cjd:JJD26997_1369 | -
P1,P4-Bis(5'-nucleosyl)-tetraphosphate nucleotidohydrolase | XppppX + H2O -> XMP + XTP + H+ | cytosol | 3.6.1.17 | nkr:NKOR_07810 | -
IMP dehydrogenase | IMP + H2O + NAD <-> NADH + H+ + XMP | cytosol | 1.1.1.205 | cjd:JJD26997_0664 or net:Neut_2250 | -
Gmp Synthetase | ATP + NH3 + XMP -> PPi + AMP + 3 H+ + GMP | cytosol | 6.3.4.1, 6.3.5.2 | cjd:JJD26997_0477 | -
5'-AMP nucleotidase | H2O + GMP <-> Guanosine + Phosphate | cytosol | 3.1.3.5 | cjd:JJD26997_1670 or tnr:Thena_1171 | -
Guanylate Kinase | ATP + H+ + GMP <-> ADP + GDP | cytosol | 2.7.4.8 | cjd:JJD26997_0552 | -
GMP synthase | H2O + ATP + L-Glutamine + XMP -> PPi + AMP + L-Glutamate + 3 H+ + GMP | cytosol | 6.3.5.2 | cjd:JJD26997_0477 | -
Xanthosine 5'-Phosphate Phosphohydrolase | H2O + XMP -> Xanthosine + Phosphate | cytosol | 3.1.3.5 | cjd:JJD26997_1670 or tnr:Thena_1171 | -
XTP pyrophosphohydrolase | XTP + H2O -> PPi + 2 H+ + XMP | cytosol | 3.6.1.-, 3.6.1.19, 3.6.1.66 | cjd:JJD26997_0276 | -
Bis(5'-Nucleosyl)-Tetraphosphatase (Asymmetrical) | GppppG + H2O -> GMP + GTP + H+ | cytosol | 3.6.1.17 | nkr:NKOR_07810 | -
Xmp:Pyrophosphate Phosphoribosyltransferase | XAN + PRPP -> PPi + H+ + XMP | cytosol | 2.4.2.22, 2.4.2.8 | cjd:JJD26997_0280 | -
Diphosphate 5-Phospho-Alpha-D-Ribosyltransferase | Guanine + PRPP -> PPi + H+ + GMP | cytosol | 2.4.2.22, 2.4.2.7, 2.4.2.8 | cjd:JJD26997_0280 or cju:C8J_0864 or syf:Synpcc7942_2454 | -
1-(5'-Phosphoribosyl)-5-Amino-4-Imidazolecarboxamide:Pyrophosphate Phosphoribosyltransferase | 5-Amino-4-imidazolecarboxyamide + PRPP -> AICAR + PPi + H+ | cytosol | 2.4.2.7 | cju:C8J_0864 or syf:Synpcc7942_2454 | -
6-N-(1,2-Dicarboxyethyl)Amp Amp-Lyase | SAICAR <-> Fumarate + AICAR | cytosol | 4.3.2.2 | cjd:JJD26997_0025 or cje:Cj1394 | -
6-N-(1,2-dicarboxyethyl)AMP AMP-lyase | Adenylosuccinate <-> AMP + Fumarate | cytosol | 4.3.2.2 | cjd:JJD26997_0025 or cje:Cj1394 | -
10-Formyltetrahydrofolate:5'-phosphoribosyl-5-amino-4- | 10-Formyltetrahydrofolate + AICAR <-> FAICAR + Tetrahydrofolate | cytosol | 2.1.2.3 | cjd:JJD26997_0828 | -
Phosphoribosylglycinamide Formyltransferase | 10-Formyltetrahydrofolate + GAR <-> H+ + Tetrahydrofolate + N-Formyl-GAR | cytosol | 2.1.2.2 | cjd:JJD26997_0197 | -
Phosphoribosylformylglycinamidine Synthase | H2O + ATP + L-Glutamine + N-Formyl-GAR -> ADP + Phosphate + L-Glutamate + H+ + 5'-Phosphoribosylformylglycinamidine | cytosol | 6.3.5.3 | taci:TDSAC_1210 or phar:NCTC13077_01589 | -
Phosphoribosylformylglycinamidine Cyclo-Ligase | 5'-Phosphoribosylformylglycinamidine + ATP <-> ADP + Phosphate + H+ + AIR | cytosol | 6.3.3.1 | cjd:JJD26997_1881 | -
IMP 1,2-hydrolase (decyclizing) | FAICAR -> H2O + IMP | cytosol | 2.1.2.3, 3.5.4.10 | cjd:JJD26997_0828 | -
5'-AMP nucleotidase | H2O + IMP <-> Inosine + Phosphate | cytosol | 3.1.3.5, 3.1.3.99 | cjd:JJD26997_1670 or tnr:Thena_1171 | -
ADENYLOSUCCINATE-SYNTHASE-RXN | GTP + L-Aspartate + IMP -> Phosphate + GDP + 2 H+ + Adenylosuccinate | cytosol | 6.3.4.4 | cjj:CJJ81176_1490 | -
Hydroxyisourate Hydrolase | 5-Hydroxyisourate + H2O <-> 5-Hydroxy-2-oxo-4-ureido-2,5-dihydro-1H-imidazole-5-carboxylate + H+ | cytosol | 3.5.2.17 | cje:Cj0715 | -
Adenylokinase | ATP + AMP + H+ <-> 2 ADP | cytosol | 2.7.4.3 | cjd:JJD26997_1360 | -
ATP:IDP phosphotransferase | IDP + ATP <-> ITP + ADP | cytosol | 2.7.4.6 | cjd:JJD26997_1626 | -
Inosine 5'-triphosphate pyrophosphohydrolase | H2O + ITP -> PPi + 2 H+ + IMP | cytosol | 3.6.1.-, 3.6.1.19, 3.6.1.8 | cjd:JJD26997_0276 | -
ATP:ADP phosphatransferase | -> | several | - | cjd:JJD26997_1626 | - Closed in the default model.
Gdp Phosphotransferase | ATP + GDP <-> ADP + GTP | cytosol | 2.7.4.6 | cjd:JJD26997_1626 | -
Atp:Didp Phosphotransferase | dIDP + ATP <-> dITP + ADP | cytosol | 2.7.4.6 | cjd:JJD26997_1626 | -
2'-Deoxyinosine-5'-triphosphate pyrophosphohydrolase | H2O + dITP -> dIMP + PPi + 2 H+ | cytosol | 3.6.1.-, 3.6.1.19 | cjd:JJD26997_0276 | -
5'-Nucleotidase | H2O + AMP -> Adenosine + Phosphate | cytosol | 3.1.3.5 | cjd:JJD26997_1670 or tnr:Thena_1171 | -
2'-Deoxyadenosine 5'-monophosphate phosphohydrolase | H2O + dAMP -> Deoxyadenosine + Phosphate | cytosol | 3.1.3.5 | cjd:JJD26997_1670 or fsa:C5Q98_00870 or tnr:Thena_1171 | -
Phosphoribosylaminoimidazole-Succinocarboxamide Synthetase | 5'-Phosphoribosyl-4-carboxy-5-aminoimidazole + ATP + L-Aspartate -> ADP + Phosphate + 2 H+ + SAICAR | cytosol | 6.3.2.6 | cjd:JJD26997_1419 | -
Allantoinase | (S)-(+)-allantoin + H2O -> Allantoate + H+ | cytosol | 3.5.2.5 | elq:Ga0102493_11601 | -
Glutamine Ribosylpyrophosphate 5-Phosphate Amidotransferase | H2O + L-Glutamine + PRPP -> 5-Phosphoribosylamine + PPi + L-Glutamate + H+ | cytosol | 2.4.2.14 | cjd:JJD26997_0725 or cjd:JJD26997_0206 | -
Phosphoribosylglycinamide Synthetase | ATP + Glycine + 5-Phosphoribosylamine -> GAR + ADP + Phosphate + H+ | cytosol | 6.3.4.13 | cjd:JJD26997_0475 | -
5-carboxyamino-1-(5-phospho-D-ribosyl)imidazole carboxymutase | 5'-Phosphoribosyl-4-carboxy-5-aminoimidazole -> 5-phosphoribosyl-5-carboxyaminoimidazole + H+ | cytosol | 5.4.99.18 | cjd:JJD26997_1304 | -
Adenylate Cyclase, Nucleus | ATP -> cAMP + PPi + H+ | cytosol | 4.6.1.1 | ter:Tery_3412 or pagh:NIES204_13460 or dto:TOL2_C40630 or lep:Lepto7376_4199 | -
Adenosine 3',5'-Phosphate 5'-Nucleotidohydrolase, Nucleus | H2O + cAMP -> AMP + H+ | cytosol | 3.1.4.17, 3.1.4.53 | nue:C5F50_10240 | -
Guanylate Cyclase, Nucleus | GTP -> cGMP + PPi + H+ | cytosol | 4.6.1.1, 4.6.1.2 | ter:Tery_3412 or pagh:NIES204_13460 or dto:TOL2_C40630 or lep:Lepto7376_4199 | -
GTP diphosphohydrolase (diphosphate-forming) | H2O + GTP -> PPi + 2 H+ + GMP | cytosol | 3.6.1.19, 3.6.1.8 | cjd:JJD26997_0276 | -
Adp-Ribose Pyrophosphatase | ADPribose + H2O -> AMP + 2 H+ + ribose-5-phosphate | cytosol | 3.6.1.-, 3.6.1.13, 3.6.1.21 | nom:AAT17_03500 | -
Polyribonucleotide:Phosphate Guanylyltransferase | Phosphate -> GDP | cytosol | 2.7.7.8 | cjd:JJD26997_0472 | -
Polyribonucleotide:Phosphate Adenylyltransferase | Phosphate -> ADP | cytosol | 2.7.7.8 | cjd:JJD26997_0472 | -
APS:ATP adenylyltransferase | ATP + APS -> Sulfate + H+ + AppppA | cytosol | 2.7.7.53 | suli:C1J05_04215 or cjd:JJD26997_1435 | -
P1,P4-Bis(5'-Adenosyl)-Tetraphosphate Adenylohydrolase | AppppA + H2O <-> ATP + AMP + H+ | cytosol | 3.6.1.17, 3.6.1.61 | nkr:NKOR_07810 | -
ADP:ATP adenylyltransferase | ATP + ADP -> Phosphate + H+ + AppppA | cytosol | 2.7.7.53 | suli:C1J05_04215 or cjd:JJD26997_1435 | -
Amp Phosphoribohydrolase | H2O + AMP <-> alpha-D-Ribose 5-phosphate + Adenine | cytosol | 3.2.2.4 | pdag:4362423_00878 | -
ADENPRIBOSYLTRAN-RXN | Adenine + PRPP -> PPi + AMP + H+ | cytosol | 2.4.2.7, 2.4.2.8 | cju:C8J_0864 or syf:Synpcc7942_2454 | -

Genes: taz:TREAZ_1731, cad:Curi_c25190, ant:Arnit_3091, pmob:HG718_01310, cjd:JJD26997_1963, ccoi:YSU_00810, ahu:A6A40_03165, bju:BJ6T_83700, ave:Arcve_1017, cjd:JJD26997_0573, aaxa:NCTC10138_00241, cjd:JJD26997_0569, cju:C8J_1216, cje:Cj1273c, cjd:JJD26997_1948, cju:C8J_0451, cjn:ICDCCJ07001_442, ren:EF513_00845, cjd:JJD26997_1085, cjd:JJD26997_0002, cjd:JJD26997_1620, cjd:JJD26997_1288, cpo:COPRO5265_0458, cjd:JJD26997_0571, sti:Sthe_0940, tsu:Tresu_0136, rci:RRC383, rgn:RGna_12450, mro:MROS_1790, cjn:ICDCCJ07001_413, cjd:JJD26997_1369, nkr:NKOR_07810, cjd:JJD26997_0280, cju:C8J_0864, syf:Synpcc7942_2454, cje:Cj0715, cjd:JJD26997_1606, cjd:JJD26997_0489, cjd:JJD26997_0664, net:Neut_2250, cjd:JJD26997_1360, cjd:JJD26997_0477, cjd:JJD26997_0025, cje:Cj1394, cjd:JJD26997_1626, cjd:JJD26997_1881, cjd:JJD26997_1670, tnr:Thena_1171, fsa:C5Q98_00870, cjd:JJD26997_1419, elq:Ga0102493_11601, cjd:JJD26997_0725, cjd:JJD26997_0206, cjd:JJD26997_0026, cjd:JJD26997_0229, cjd:JJD26997_1304, cjd:JJD26997_0475, ter:Tery_3412, pagh:NIES204_13460, dto:TOL2_C40630, lep:Lepto7376_4199, cjd:JJD26997_0197, cjd:JJD26997_0276, cjj:CJJ81176_1490, cjd:JJD26997_0828, nom:AAT17_03500, cjd:JJD26997_1566, nue:C5F50_10240, taci:TDSAC_1210, phar:NCTC13077_01589, cjd:JJD26997_0472, cjd:JJD26997_0552, suli:C1J05_04215, cjd:JJD26997_1435, pdag:4362423_00878